Oxford Tomato Core Model (ljs1002/Shameer-et-al-Predicting-metabolism-during-growth-by-osmotic-cell-expansion): nitrate reduction VI (assimilatory)
Organism: an organism or community that the file does not name
4 reactions.

reaction | equation | compartment | EC | gene rule | PMID
FERREDOXIN--NITRITE-REDUCTASE-RXN:Ferredoxin--nitrite reductase | 6 Reduced_ferredoxins + Nitrite + 8 H+ → NH3 + 6 Oxidized_ferredoxins + 2 H2O | plastid | 1.7.7.1 | - | -
GLUTAMINESYN-RXN:Glutamate--ammonia ligase | 0.65 ATP + L-Glutamate + NH3 + 0.35 aATP → 0.3 aPi + 0.5 aADP + L-Glutamine + 0.55 H+ + 0.5 ADP + 0.7 Pi | cytoplasm | 6.3.1.2 | - | -
GLUTAMINESYN-RXN:Glutamate--ammonia ligase | 0.9 ATP + L-Glutamate + NH3 + 0.1 aATP → Pi + 0.8 ADP + L-Glutamine + 0.9 H+ + 0.2 aADP | mitochondrion | 6.3.1.2 | - | -
GLUTAMINESYN-RXN:Glutamate--ammonia ligase | 0.1 aATP + L-Glutamate + 0.9 ATP + NH3 → 0.8 ADP + 0.2 aADP + 0.9 H+ + Pi + L-Glutamine | plastid | 6.3.1.2 | - | -